pfal_Ook (Chenmengpin/computational-biology): Pyridoxal phosphate (Vitamin B6) metabolism
Organism: Plasmodium falciparum 3D7
15 reactions and 15 genes.

1. adenosylmethionine decarboxylase (ADMDC), EC 4.1.1.50
   S-Adenosyl-L-methionine + H+ -> S-Adenosylmethioninamine + CO2  (cytosol)
   Genes: AdoMetDC/ODC [PF3D7_1033100]

2. 5-aminolevulinate synthase (ALASm), EC 2.3.1.37
   Glycine + H+ + Succinyl-CoA -> 5-Amino-4-oxopentanoate + CO2 + CoenzymeA  (mitochondria)
   Genes: ALAS [PF3D7_1246100]

3. lysine decarboxylase (LYSDC), EC 4.1.1.18
   H+ + L-Lysine -> 1,5-Diaminopentane + CO2  (cytosol)
   Genes: PF3D7_0405700 or PF3D7_0413700

4. Ornithine Decarboxylase (ORNDC), EC 4.1.1.17
   H+ + Ornithine -> CO2 + Putrescine  (cytosol)
   Genes: AdoMetDC/ODC [PF3D7_1033100]

5. ornithine transaminase reversible (ORNTAr)
   2-Oxoglutarate + Ornithine <-> L-Glutamate + L-Glutamate5-semialdehyde  (cytosol)
   Genes: OAT [PF3D7_0608800]

6. Pyridoxal-5-phosphate synthase (ribulose) (PLPS1)
   Glyceraldehyde3-phosphate + L-Glutamine + D-Ribulose5-phosphate <-> L-Glutamate + H+ + 3 H2O + Phosphate + Pyridoxal5-phosphate  (cytosol)
   Genes: PDX2 [PF3D7_1116200] and PDX1 [PF3D7_0621200]

7. Phosphatidylserine decarboxylase (C18:1, C18:1) (PSD_18_1_18_1)
   H+ + phosphatidylserine(plasmodium,C18:1,C18:1) -> CO2 + phosphatidylethanolamine(plasmodium,C18:1,C18:1)  (cytosol)
   Genes: PSD [PF3D7_0927900]

8. serine C-palmitoyltransferase (SERPT), EC 2.3.1.50
   H+ + Palmitoyl-CoA(n-C16:0CoA) + L-Serine -> 3-Dehydrosphinganine + CO2 + CoenzymeA  (cytosol)
   Genes: SPT [PF3D7_1415700]

9. aldehyde reductase (LALDO2x), EC 1.1.1.78, 1.1.1.79
   H+ + Methylglyoxal + Nicotinamideadeninedinucleotide-reduced <-> D_Lactaldehyde + Nicotinamideadeninedinucleotide  (cytosol)
   Genes: PF3D7_1364600 or PF3D7_1409100

10. Phosphatidylserine decarboxylase (C20:4, C20:4) (PSD_20_4_20_4)
   H+ + phosphatidylserine(plasmodium,C20:4,C20:4) -> phosphatidylethanolamine(plasmodium,C20:4,C20:4) + CO2  (cytosol)
   Genes: PSD [PF3D7_0927900]

11. thiazole phosphate synthesis lumped logic undetermined annotation to be checked (THZPSN)
   1-deoxy-D-xylulose5-phosphate + ATP + L-Cysteine + L-Tyrosine -> 4 Hydroxy benzyl alcohol + 4-Methyl-5-(2-phosphoethyl)-thiazole + L-Alanine + AMP + CO2 + H+ + H2O + Diphosphate  (cytosol)
   Genes: (SufS [PF3D7_0716600] or NFS1 [PF3D7_0727200]) and (UBA4 [PF3D7_1365400] or PF3D7_1333200)

12. Pyridoxal oxidase (PYDXO), EC 1.4.3.5
   H2O + O2 + Pyridoxamine <-> Hydrogenperoxide + Ammonium + Pyridoxal  (cytosol)

13. pyridoxal dehydrogenase (PYDXDH), EC 1.2.3.8
   H2O + O2 + Pyridoxal <-> 4-pyridoxicacid + Hydrogenperoxide  (cytosol)
   Genes: PF3D7_1364600 or PF3D7_1409100

14. 4-Pyridoxal secretion (4PYRDX)
   4-pyridoxicacid [cytosol] + ATP [cytosol] + H2O [cytosol] <-> 4-pyridoxicacid [extracellular] + ADP [cytosol] + H+ [cytosol] + Phosphate [cytosol]

15. Pyridoxine:NADP+ 4-oxidoreductase (PYDXOR), EC 1.1.1.65
   H+ + Nicotinamideadeninedinucleotidephosphate-reduced + Pyridoxal <-> Nicotinamideadeninedinucleotidephosphate + Pyridoxine  (cytosol)

Genes: AdoMetDC/ODC, ALAS, PF3D7_0405700, PF3D7_0413700, OAT, PDX2, PDX1, PSD, SPT, PF3D7_1364600, PF3D7_1409100, SufS, NFS1, UBA4, PF3D7_1333200